Secondary Metabolites: Isoprenoid Biosynthesis (Nonmevalonate Pathway) (SMP0446970)

Organism: Prevotella pallens ATCC 700821
Category: Metabolite Pathway / Metabolic
Propagated by homology from SMP0000991

Summary:
The biosynthesis of isoprenoids starts with a D-glyceraldehyde 3-phosphate interacting with a hydrogen ion through a 1-deoxyxylulose-5-phosphate synthase resulting in a carbon dioxide and 1-Deoxy-D-xylulose. The latter compound then interacts with a hydrogen ion through a NADPH driven 1-deoxy-D-xylulose 5-phosphate reductoisomerase resulting in a NADP and a 2-C-methyl-D-erythritol 4-phosphate. The latter compound then interacts with a cytidine triphosphate and a hydrogen ion through a 4-diphosphocytidyl-2C-methyl-D-erythritol synthase resulting in a pyrophosphate and a 4-(cytidine 5'-diphospho)-2-C-methyl-D-erythritol. The latter compound is then phosphorylated through an ATP driven 4-diphosphocytidyl-2-C-methylerythritol kinase resulting in a release of an ADP, a hydrogen ion and a 2-phospho-4-(cytidine 5'-diphospho)-2-C-methyl-D-erythritol. The latter compound then interacts with a 2C-methyl-D-erythritol 2,4-cyclodiphosphate synthase resulting in the release of a 2-C-methyl-D-erythritol-2,4-cyclodiphosphate resulting in the release of a cytidine monophosphate and 2-C-methyl-D-erythritol-2,4-cyclodiphosphate. The latter compound then interacts with a reduced flavodoxin through a 1-hydroxy-2-methyl-2-(E)-butenyl 4-diphosphate synthase resulting in the release of a water molecule, a hydrogen ion, an oxidized flavodoxin and a 1-hydroxy-2-methyl-2-(E)-butenyl 4-diphosphate. The compound 1-hydroxy-2-methyl-2-(E)-butenyl 4-diphosphate can interact with an NADPH,a hydrogen ion through a 1-hydroxy-2-methyl-2-(E)-butenyl 4-diphosphate reductase resulting in a NADP, a water molecule and either a Dimethylallylpyrophosphate or a Isopentenyl pyrophosphate. These two last compounds can be are isomers that can be produced through a isopentenyl diphosphate isomerase. Dimethylallylpyrophosphate interacts with the isopentenyl pyrophosphate through a geranyl diphosphate synthase / farnesyl diphosphate synthase resulting in a pyrophosphate and a geranyl--PP. The latter compound interacts with a Isopentenyl pyrophosphate through a geranyl diphosphate synthase / farnesyl diphosphate synthase resulting in the release of a pyrophosphate and a farnesyl pyrophosphate. The latter compound interacts with isopentenyl pyrophosphate either through a undecaprenyl diphosphate synthase resulting in a release of a pyrophosphate and a di-trans,octa-cis-undecaprenyl diphosphate or through a octaprenyl diphosphate synthase resulting in a pyrophosphate and an octaprenyl diphosphate